One subsystem of BC (cumbof/muODE), a genome-scale metabolic model of an organism or community that the file does not name: 14 reactions and 3 genes.

- Chorismate → Prephenate in the cytosol. Chorismate pyruvatemutase (EC 5.4.99.5), encoded by CP022412_2_1243.
- NAD + Prephenate → CO2 + NADH + p-hydroxyphenylpyruvate in the cytosol. Prephenate:NAD+ oxidoreductase(decarboxylating) (EC 1.3.1.12), encoded by CP022412_2_1243.
- 2-Oxoglutarate + L-Tyrosine ⇌ L-Glutamate + p-hydroxyphenylpyruvate in the cytosol. L-Tyrosine:2-oxoglutarate aminotransferase (EC 2.6.1.1, 2.6.1.57, 2.6.1.27), encoded by CP022412_2_170 or CP022412_2_2498.
- 2-Oxoglutarate + L-Aspartate ⇌ L-Glutamate + Oxaloacetate in the cytosol. L-Aspartate:2-oxoglutarate aminotransferase (EC 2.6.1.1, 2.6.1.57, 2.6.1.27), encoded by CP022412_2_170 or CP022412_2_2498.
- 2-Oxoglutarate + L-Tryptophan ⇌ L-Glutamate + Indolepyruvate in the cytosol. L-Tryptophan:2-oxoglutarate aminotransferase (EC 2.6.1.1, 2.6.1.57, 2.6.1.27), encoded by CP022412_2_170 or CP022412_2_2498.
- 2-Oxoglutarate + L-Phenylalanine ⇌ L-Glutamate + Phenylpyruvate in the cytosol. L-Phenylalanine:2-oxoglutarate aminotransferase (EC 2.6.1.1, 2.6.1.57, 2.6.1.27), encoded by CP022412_2_170 or CP022412_2_2498.
- 2-Oxoglutarate + L-Cysteine ⇌ L-Glutamate + Mercaptopyruvate in the cytosol. L-Cysteine:2-oxoglutarate aminotransferase (EC 2.6.1.1, 2.6.1.57, 2.6.1.27), encoded by CP022412_2_170 or CP022412_2_2498.
- 2-Oxoglutarate + L-Cysteate ⇌ L-Glutamate + 3-Sulfopyruvate in the cytosol. L-Cysteate:2-oxoglutarate aminotransferase (EC 2.6.1.1, 2.6.1.57, 2.6.1.27), encoded by CP022412_2_170 or CP022412_2_2498.
- 2-Oxoglutarate + 3-Sulfinoalanine ⇌ L-Glutamate + 3-Sulfinopyruvate in the cytosol. 3-Sulfino-L-alanine:2-oxoglutarate aminotransferase (EC 2.6.1.1, 2.6.1.57, 2.6.1.27), encoded by CP022412_2_170 or CP022412_2_2498.
- 2-Oxoglutarate + 5-Hydroxy-L-tryptophan ⇌ L-Glutamate + 5-Hydroxyindolepyruvate in the cytosol. 5-Hydroxy-L-tryptophan:2-oxoglutarate aminotransferase (EC 2.6.1.1, 2.6.1.57, 2.6.1.27), encoded by CP022412_2_170 or CP022412_2_2498.
- L-Glutamate + 4-methylthio 2-oxobutyrate ⇌ 2-Oxoglutarate + L-Methionine in the cytosol. 2-keto-4-methylthiobutyrate transamination (EC 2.6.1.1, 2.6.1.57, 2.6.1.27), encoded by CP022412_2_170 or CP022412_2_2498.
- 2-Oxoglutarate + (2S,4R)-2-amino-4-hydroxypentanedioate ⇌ L-Glutamate + (2R)-2-hydroxy-4-oxopentanedioate in the cytosol. L-erythro-4-Hydroxyglutamate:2-oxoglutarate aminotransferase (EC 2.6.1.1, 2.6.1.57, 2.6.1.27), encoded by CP022412_2_170 or CP022412_2_2498.
- L-Tyrosine + 4-methylthio 2-oxobutyrate ⇌ L-Methionine + p-hydroxyphenylpyruvate in the cytosol. methionine aminotransferase (EC 2.6.1.1, 2.6.1.57, 2.6.1.5, 2.6.1.27), encoded by CP022412_2_170 or CP022412_2_2498.
- Oxaloacetate + Pretyrosine ⇌ L-Aspartate + Prephenate in the cytosol. L-arogenate:2-oxoglutarate aminotransferase (EC 2.6.1.1, 2.6.1.57, 2.6.1.27), encoded by CP022412_2_170 or CP022412_2_2498.

Genes: CP022412_2_170, CP022412_2_2498, CP022412_2_1243

Subsystem: L-tyrosine biosynthesis I